One subsystem of carveme_model (C-CoMP-STC/GEM-mit1002), a genome-scale metabolic model of an organism or community that the file does not name: 52 reactions and 9 genes.
The model file names no subsystems; reactions are grouped by the subsystem or pathway that their identifiers have in BiGG, VMH, KEGG or MetaCyc, so a group may be only a fragment of its pathway.

1. 1,2 diacylglycerol transport via flipping (periplasm to cytoplasm, n-C12:0)
   1,2-Diacyl-sn-glycerol (didodecanoyl, n-C12:0) [periplasm] → 1,2-Diacyl-sn-glycerol (didodecanoyl, n-C12:0) [cytosol]
   MetaNetX MNXR94675

2. 1,2 diacylglycerol transport via flipping (periplasm to cytoplasm, n-C14:0)
   1,2-Diacyl-sn-glycerol (ditetradecanoyl, n-C14:0) [periplasm] → 1,2-Diacyl-sn-glycerol (ditetradecanoyl, n-C14:0) [cytosol]
   MetaNetX MNXR94676

3. 1,2 diacylglycerol transport via flipping (periplasm to cytoplasm, n-C14:1)
   1,2-Diacyl-sn-glycerol (ditetradec-7-enoyl, n-C14:1) [periplasm] → 1,2-Diacyl-sn-glycerol (ditetradec-7-enoyl, n-C14:1) [cytosol]
   MetaNetX MNXR94677

4. 1,2 diacylglycerol transport via flipping (periplasm to cytoplasm, n-C16:0)
   1,2-Diacyl-sn-glycerol (dihexadecanoyl, n-C16:0) [periplasm] → 1,2-Diacyl-sn-glycerol (dihexadecanoyl, n-C16:0) [cytosol]
   MetaNetX MNXR94678

5. 1,2 diacylglycerol transport via flipping (periplasm to cytoplasm, n-C16:1)
   1,2-Diacyl-sn-glycerol (dihexadec-9-enoyl, n-C16:1) [periplasm] → 1,2-Diacyl-sn-glycerol (dihexadec-9-enoyl, n-C16:1) [cytosol]
   MetaNetX MNXR94679

6. 1,2 diacylglycerol transport via flipping (periplasm to cytoplasm, n-C18:0)
   1,2-Diacyl-sn-glycerol (dioctadecanoyl, n-C18:0) [periplasm] → 1,2-Diacyl-sn-glycerol (dioctadecanoyl, n-C18:0) [cytosol]
   MetaNetX MNXR94680

7. 1,2 diacylglycerol transport via flipping (periplasm to cytoplasm, n-C18:1)
   1,2-Diacyl-sn-glycerol (dioctadec-11-enoyl, n-C18:1) [periplasm] → 1,2-Diacyl-sn-glycerol (dioctadec-11-enoyl, n-C18:1) [cytosol]
   MetaNetX MNXR94681

8. 2-Acyl-sn-glycero-3-phosphoethanolamine (n-C12:0) transporter via facilitated diffusion (periplasm)
   2-Acyl-sn-glycero-3-phosphoethanolamine (n-C12:0) [periplasm] → 2-Acyl-sn-glycero-3-phosphoethanolamine (n-C12:0) [cytosol]
   MetaNetX MNXR94750

9. 2-Acyl-sn-glycero-3-phosphoethanolamine (n-C14:1) transporter via facilitated diffusion (periplasm)
   2-Acyl-sn-glycero-3-phosphoethanolamine (n-C14:1) [periplasm] → 2-Acyl-sn-glycero-3-phosphoethanolamine (n-C14:1) [cytosol]
   MetaNetX MNXR94752

10. 2-Acyl-sn-glycero-3-phosphoethanolamine (n-C16:1) transporter via facilitated diffusion (periplasm)
   2-Acyl-sn-glycero-3-phosphoethanolamine (n-C16:1) [periplasm] → 2-Acyl-sn-glycero-3-phosphoethanolamine (n-C16:1) [cytosol]
   MetaNetX MNXR94754

11. 2-Acyl-sn-glycero-3-phosphoglycerol (n-C16:0) transporter via facilitated diffusion (periplasm)
   2-Acyl-sn-glycero-3-phosphoglycerol (n-C16:0) [periplasm] → 2-Acyl-sn-glycero-3-phosphoglycerol (n-C16:0) [cytosol]
   MetaNetX MNXR94767

12. 2-Acyl-sn-glycero-3-phosphoglycerol (n-C18:1) transporter via facilitated diffusion (periplasm)
   2-Acyl-sn-glycero-3-phosphoglycerol (n-C18:1) [periplasm] → 2-Acyl-sn-glycero-3-phosphoglycerol (n-C18:1) [cytosol]
   MetaNetX MNXR94770

13. N-Acetyl-D-glucosamine transport via PEP:Pyr PTS  (periplasm)
   N-Acetyl-D-glucosamine [periplasm] + Phosphoenolpyruvate [cytosol] → N-Acetyl-D-glucosamine 6-phosphate [cytosol] + Pyruvate [cytosol]
   Genes: anvio_prot_seqs_1484
   MetaNetX MNXR95253

14. D-alanyl-D-alanine (DalaDala) transport via ABC system (periplasm)
   D-Alanyl-D-alanine [periplasm] + ATP [cytosol] + H2O [cytosol] → ADP [cytosol] + D-Alanyl-D-alanine [cytosol] + H+ [cytosol] + Phosphate [cytosol]
   Genes: anvio_prot_seqs_1106
   MetaNetX MNXR95677

15. L-arginine transport out via proton antiport (cytoplasm to periplasm)
   L-Arginine [cytosol] + H+ [periplasm] → L-Arginine [periplasm] + H+ [cytosol]
   Genes: anvio_prot_seqs_124
   MetaNetX MNXR95954

16. L-Cysteinylglycine (Cys-Gly) transport via ABC system (periplasm)
   ATP [cytosol] + Cys Gly [periplasm] + H2O [cytosol] → ADP [cytosol] + Cys Gly [cytosol] + H+ [cytosol] + Phosphate [cytosol]
   Genes: anvio_prot_seqs_1106
   MetaNetX MNXR96656

17. CO2 transporter via diffusion (periplasm)
   CO2 [periplasm] ⇌ CO2 [cytosol]
   Genes: none (spontaneous)
   MetaNetX MNXR96810

18. D-alanine transport in via proton symport (periplasm)
   D-Alanine [periplasm] + H+ [periplasm] → D-Alanine [cytosol] + H+ [cytosol]
   Rhea 28903, 28904; MetaNetX MNXR97135

19. FAD transporter, periplasm
   FAD [cytosol] → FAD [periplasm]

20. D-gluconate transport via proton symport, reversible (periplasm)
   D-Gluconate [periplasm] + H+ [periplasm] → D-Gluconate [cytosol] + H+ [cytosol]
   Genes: anvio_prot_seqs_3361
   Rhea 28831, 28832; MetaNetX MNXR100209

21. D-glucose transport via PEP:Pyr PTS (periplasm)
   D-Glucose [periplasm] + Phosphoenolpyruvate [cytosol] → D-Glucose 6-phosphate [cytosol] + Pyruvate [cytosol]
   Genes: anvio_prot_seqs_1484
   MetaNetX MNXR100237

22. Glycerol transport via channel (periplasm)
   Glycerol [cytosol] ⇌ Glycerol [periplasm]
   Genes: none (spontaneous)
   Rhea 29675, 29676; MetaNetX MNXR100343

23. H2O transport via diffusion (periplasm)
   H2O [periplasm] ⇌ H2O [cytosol]
   Genes: none (spontaneous)
   Rhea 29667, 29668; MetaNetX MNXR98641

24. Methanol reversible transport via diffusion (periplasm)
   Methanol [periplasm] ⇌ Methanol [cytosol]
   Genes: none (spontaneous)
   Rhea 34871, 34872; MetaNetX MNXR101464

25. Phosphatidate transport via ABC system (n-C12:0, periplasm)
   ATP [cytosol] + H2O [cytosol] + 1,2-didodecanoyl-sn-glycerol 3-phosphate [cytosol] → ADP [cytosol] + H+ [cytosol] + 1,2-didodecanoyl-sn-glycerol 3-phosphate [periplasm] + Phosphate [cytosol]
   Genes: anvio_prot_seqs_1848
   MetaNetX MNXR102304

26. Phosphatidate transport via ABC system (n-C14:0, periplasm)
   ATP [cytosol] + H2O [cytosol] + 1,2-ditetradecanoyl-sn-glycerol 3-phosphate [cytosol] → ADP [cytosol] + H+ [cytosol] + 1,2-ditetradecanoyl-sn-glycerol 3-phosphate [periplasm] + Phosphate [cytosol]
   Genes: anvio_prot_seqs_1848
   MetaNetX MNXR102305

27. Phosphatidate transport via ABC system (n-C14:1, periplasm)
   ATP [cytosol] + H2O [cytosol] + 1,2-ditetradec-7-enoyl-sn-glycerol 3-phosphate [cytosol] → ADP [cytosol] + H+ [cytosol] + 1,2-ditetradec-7-enoyl-sn-glycerol 3-phosphate [periplasm] + Phosphate [cytosol]
   Genes: anvio_prot_seqs_1848
   MetaNetX MNXR102306

28. Phosphatidate transport via ABC system (n-C16:1, periplasm)
   ATP [cytosol] + H2O [cytosol] + 1,2-dihexadec-9-enoyl-sn-glycerol 3-phosphate [cytosol] → ADP [cytosol] + H+ [cytosol] + 1,2-dihexadec-9-enoyl-sn-glycerol 3-phosphate [periplasm] + Phosphate [cytosol]
   Genes: anvio_prot_seqs_1848
   MetaNetX MNXR102308

29. Phosphatidate transport via ABC system (n-C18:0, periplasm)
   ATP [cytosol] + H2O [cytosol] + 1,2-dioctadecanoyl-sn-glycerol 3-phosphate [cytosol] → ADP [cytosol] + H+ [cytosol] + 1,2-dioctadecanoyl-sn-glycerol 3-phosphate [periplasm] + Phosphate [cytosol]
   Genes: anvio_prot_seqs_1848
   MetaNetX MNXR102309

30. Phosphatidate transport via ABC system (n-C18:1, periplasm)
   ATP [cytosol] + H2O [cytosol] + 1,2-dioctadec-11-enoyl-sn-glycerol 3-phosphate [cytosol] → ADP [cytosol] + H+ [cytosol] + 1,2-dioctadec-11-enoyl-sn-glycerol 3-phosphate [periplasm] + Phosphate [cytosol]
   Genes: anvio_prot_seqs_1848
   MetaNetX MNXR102310

31. Phosphatidylethanolamine transport via ABC system (n-C12:0, periplasm)
   ATP [cytosol] + H2O [cytosol] + Phosphatidylethanolamine (didodecanoyl, n-C12:0) [cytosol] → ADP [cytosol] + H+ [cytosol] + Phosphatidylethanolamine (didodecanoyl, n-C12:0) [periplasm] + Phosphate [cytosol]
   Genes: anvio_prot_seqs_1848
   MetaNetX MNXR102441

32. Phosphatidylethanolamine transport via ABC system (n-C14:1, periplasm)
   ATP [cytosol] + H2O [cytosol] + Phosphatidylethanolamine (ditetradec-7-enoyl, n-C14:1) [cytosol] → ADP [cytosol] + H+ [cytosol] + Phosphatidylethanolamine (ditetradec-7-enoyl, n-C14:1) [periplasm] + Phosphate [cytosol]
   Genes: anvio_prot_seqs_1848
   MetaNetX MNXR102443

33. Phosphatidylethanolamine transport via ABC system (n-C16:1, periplasm)
   ATP [cytosol] + H2O [cytosol] + Phosphatidylethanolamine (dihexadec-9enoyl, n-C16:1) [cytosol] → ADP [cytosol] + H+ [cytosol] + Phosphatidylethanolamine (dihexadec-9enoyl, n-C16:1) [periplasm] + Phosphate [cytosol]
   Genes: anvio_prot_seqs_1848
   MetaNetX MNXR102445

34. Phosphatidylglycerol transport via ABC system (n-C12:0, periplasm)
   ATP [cytosol] + H2O [cytosol] + Phosphatidylglycerol (didodecanoyl, n-C12:0) [cytosol] → ADP [cytosol] + H+ [cytosol] + Phosphatidylglycerol (didodecanoyl, n-C12:0) [periplasm] + Phosphate [cytosol]
   Genes: anvio_prot_seqs_1848
   MetaNetX MNXR102516

35. Phosphatidylglycerol transport via ABC system (n-C14:0, periplasm)
   ATP [cytosol] + H2O [cytosol] + Phosphatidylglycerol (ditetradecanoyl, n-C14:0) [cytosol] → ADP [cytosol] + H+ [cytosol] + Phosphatidylglycerol (ditetradecanoyl, n-C14:0) [periplasm] + Phosphate [cytosol]
   Genes: anvio_prot_seqs_1848
   MetaNetX MNXR102517

36. Phosphatidylglycerol transport via ABC system (n-C14:1, periplasm)
   ATP [cytosol] + H2O [cytosol] + Phosphatidylglycerol (ditetradec-7-enoyl, n-C14:1) [cytosol] → ADP [cytosol] + H+ [cytosol] + Phosphatidylglycerol (ditetradec-7-enoyl, n-C14:1) [periplasm] + Phosphate [cytosol]
   Genes: anvio_prot_seqs_1848
   MetaNetX MNXR102518

37. Phosphatidylglycerol transport via ABC system (n-C16:0, periplasm)
   ATP [cytosol] + H2O [cytosol] + Phosphatidylglycerol (dihexadecanoyl, n-C16:0) [cytosol] → ADP [cytosol] + H+ [cytosol] + Phosphatidylglycerol (dihexadecanoyl, n-C16:0) [periplasm] + Phosphate [cytosol]
   Genes: anvio_prot_seqs_1848
   MetaNetX MNXR102519

38. Phosphatidylglycerol transport via ABC system (n-C16:1, periplasm)
   ATP [cytosol] + H2O [cytosol] + Phosphatidylglycerol (dihexadec-9-enoyl, n-C16:1) [cytosol] → ADP [cytosol] + H+ [cytosol] + Phosphatidylglycerol (dihexadec-9-enoyl, n-C16:1) [periplasm] + Phosphate [cytosol]
   Genes: anvio_prot_seqs_1848
   MetaNetX MNXR102520

39. Phosphatidylglycerol transport via ABC system (n-C18:0, periplasm)
   ATP [cytosol] + H2O [cytosol] + Phosphatidylglycerol (dioctadecanoyl, n-C18:0) [cytosol] → ADP [cytosol] + H+ [cytosol] + Phosphatidylglycerol (dioctadecanoyl, n-C18:0) [periplasm] + Phosphate [cytosol]
   Genes: anvio_prot_seqs_1848
   MetaNetX MNXR102521

40. Phosphatidylglycerol transport via ABC system (n-C18:1, periplasm)
   ATP [cytosol] + H2O [cytosol] + Phosphatidylglycerol (dioctadec-11-enoyl, n-C18:1) [cytosol] → ADP [cytosol] + H+ [cytosol] + Phosphatidylglycerol (dioctadec-11-enoyl, n-C18:1) [periplasm] + Phosphate [cytosol]
   Genes: anvio_prot_seqs_1848
   MetaNetX MNXR102524

41. Phosphatidylglycerophosphate transport via ABC system (n-C12:0, periplasm)
   ATP [cytosol] + H2O [cytosol] + Phosphatidylglycerophosphate (didodecanoyl, n-C12:0) [cytosol] → ADP [cytosol] + H+ [cytosol] + Phosphatidylglycerophosphate (didodecanoyl, n-C12:0) [periplasm] + Phosphate [cytosol]
   Genes: anvio_prot_seqs_1848
   MetaNetX MNXR102550

42. Phosphatidylglycerophosphate transport via ABC system (n-C14:0, periplasm)
   ATP [cytosol] + H2O [cytosol] + Phosphatidylglycerophosphate (ditetradecanoyl, n-C14:0) [cytosol] → ADP [cytosol] + H+ [cytosol] + Phosphatidylglycerophosphate (ditetradecanoyl, n-C14:0) [periplasm] + Phosphate [cytosol]
   Genes: anvio_prot_seqs_1848
   MetaNetX MNXR102551

43. Phosphatidylglycerophosphate transport via ABC system (n-C14:1, periplasm)
   ATP [cytosol] + H2O [cytosol] + Phosphatidylglycerophosphate (ditetradec-7-enoyl, n-C14:1) [cytosol] → ADP [cytosol] + H+ [cytosol] + Phosphatidylglycerophosphate (ditetradec-7-enoyl, n-C14:1) [periplasm] + Phosphate [cytosol]
   Genes: anvio_prot_seqs_1848
   MetaNetX MNXR102552

44. Phosphatidylglycerophosphate transport via ABC system (n-C16:0, periplasm)
   ATP [cytosol] + H2O [cytosol] + Phosphatidylglycerophosphate (dihexadecanoyl, n-C16:0) [cytosol] → ADP [cytosol] + H+ [cytosol] + Phosphatidylglycerophosphate (dihexadecanoyl, n-C16:0) [periplasm] + Phosphate [cytosol]
   Genes: anvio_prot_seqs_1848
   MetaNetX MNXR102553

45. Phosphatidylglycerophosphate transport via ABC system (n-C16:1, periplasm)
   ATP [cytosol] + H2O [cytosol] + Phosphatidylglycerophosphate (dihexadec-9-enoyl, n-C16:1) [cytosol] → ADP [cytosol] + H+ [cytosol] + Phosphatidylglycerophosphate (dihexadec-9-enoyl, n-C16:1) [periplasm] + Phosphate [cytosol]
   Genes: anvio_prot_seqs_1848
   MetaNetX MNXR102554

46. Phosphatidylglycerophosphate transport via ABC system (n-C18:0, periplasm)
   ATP [cytosol] + H2O [cytosol] + Phosphatidylglycerophosphate (dioctadecanoyl, n-C18:0) [cytosol] → ADP [cytosol] + H+ [cytosol] + Phosphatidylglycerophosphate (dioctadecanoyl, n-C18:0) [periplasm] + Phosphate [cytosol]
   Genes: anvio_prot_seqs_1848
   MetaNetX MNXR102555

47. L-serine via sodium symport (periplasm)
   Sodium [periplasm] + L-Serine [periplasm] → Sodium [cytosol] + L-Serine [cytosol]
   Genes: anvio_prot_seqs_877
   Rhea 29575, 29576; MetaNetX MNXR104346

48. L-glutamate transport via proton symport, reversible (periplasm)
   L-Glutamate [periplasm] + H+ [periplasm] → L-Glutamate [cytosol] + H+ [cytosol]
   MetaNetX MNXR100300

49. L-lysine transport in via proton symport (periplasm)
   H+ [periplasm] + L-Lysine [periplasm] → H+ [cytosol] + L-Lysine [cytosol]
   Rhea 28911, 28912; MetaNetX MNXR101266

50. L-lysine transport out via proton antiport (cytoplasm to periplasm)
   H+ [periplasm] + L-Lysine [cytosol] → H+ [cytosol] + L-Lysine [periplasm]
   Genes: anvio_prot_seqs_124
   MetaNetX MNXR101267

51. Protoheme transport via ABC system  periplasm to cytosol
   ATP [cytosol] + H2O [cytosol] + Protoheme [periplasm] → ADP [cytosol] + H+ [cytosol] + Protoheme [cytosol] + Phosphate [cytosol]

52. Protoheme transport via ABC system (periplasm), EC 3.6.3.41
   ATP [cytosol] + H2O [cytosol] + Protoheme [cytosol] → ADP [cytosol] + H+ [cytosol] + Protoheme [periplasm] + Phosphate [cytosol]
   Genes: anvio_prot_seqs_937 or anvio_prot_seqs_939 or (anvio_prot_seqs_939 and anvio_prot_seqs_940)
   Rhea 19261, 19262; MetaNetX MNXR102624

Genes: anvio_prot_seqs_1484, anvio_prot_seqs_1106, anvio_prot_seqs_124, anvio_prot_seqs_3361, anvio_prot_seqs_1848, anvio_prot_seqs_937, anvio_prot_seqs_939, anvio_prot_seqs_940, anvio_prot_seqs_877

Subsystem: Transport, Inner Membrane